A KEGG organism pathway
Organism: Equus caballus (horse) (Eukaryotes > Animals > Mammals > Perissodactyla) (part 8 of 15)
Genes are placed on KEGG's reference pathway by orthology. The organism may not use every step.

## Further reactions
- Retinol <=> Retinal. Retinol + NAD+ <=> Retinal + NADH + H+ (R02124, EC 1.1.1.1, 1.1.1.105). Catalysed by S-(hydroxymethyl)glutathione dehydrogenase / alcohol dehydrogenase: ADH5 (111772846); retinol dehydrogenase / 3alpha-hydroxysteroid dehydrogenase: DHRS9; 17beta-estradiol 17-dehydrogenase / all-trans-retinol dehydrogenase (NAD+) / 3alpha(17beta)-hydroxysteroid dehydrogenase (NAD+): HSD17B6; alcohol dehydrogenase 1/7: ADH1S (100034175), ADH1E (100034242); alcohol dehydrogenase 6: 111772843, 111772844; alcohol dehydrogenase 4: ADH4B (111772842), ADH4A (111772845); all-trans-retinol dehydrogenase (NAD+): SDR16C5 (100067801); dehydrogenase/reductase SDR family member 7C: DHRS7C (100073077).
- Retinal <=> beta-Carotene. beta-Carotene + Oxygen <=> 2 Retinal (R00032, EC 1.13.11.63). Catalysed by beta-carotene 15,15'-dioxygenase: BCO1 (100069873).
- Retinal <=> Retinoate. Retinal + NAD+ + H2O <=> Retinoate + NADH + H+ (R02123, EC 1.2.1.36). Catalysed by retinal dehydrogenase: ALDH1A2 (100054550), ALDH1A1 (100054931), ALDH1A3 (100057072).
- Retinoate <=> all-trans-4-Hydroxyretinoic acid. Retinoate + [Reduced NADPH---hemoprotein reductase] + Oxygen <=> all-trans-4-Hydroxyretinoic acid + [Oxidized NADPH---hemoprotein reductase] + H2O (R08392, EC 1.14.14.1, 1.14.14.-). Catalysed by cytochrome P450 family 1 subfamily A1: CYP1A1 (100062285); cytochrome P450 family 1 subfamily A2: CYP1A2; cytochrome P450 family 2 subfamily A: CYP2A13 (100064882), 100146413, 111775200; cytochrome P450 family 2 subfamily B: CYP2B46 (100068569), CYP2B6 (100068603); cytochrome P450 family 2 subfamily C: CYP2C107 (100061367), CYP2C108 (100061400), CYP2C92 (100061440), 100061470, CYP2C110 (100061502), CYP2C113 (100061579), CYP2C114 (100061609), CYP2C23 (100070400); cytochrome P450 family 2 subfamily S1: CYP2S1 (100147675); cytochrome P450 family 2 subfamily W1: CYP2W1 (100053875); cytochrome P450 family 3 subfamily A: CYP3A93 (100067041), CYP3A89 (100067064), CYP3A94 (100067084), CYP3A95 (100067109), CYP3A96 (100067131), CYP3A97 (100067154), 102149219; cytochrome P450 family 26 subfamily A: CYP26A1 (100061805); cytochrome P450 family 26 subfamily B: CYP26B1 (100059609); cytochrome P450 family 26 subfamily C: CYP26C1 (100071239).
- Retinal <=> Retinoate. Retinal + Oxygen + H2O <=> Retinoate + Hydrogen peroxide (R02125, EC 1.2.3.1). Catalysed by aldehyde oxidase: AOX4 (100067782), AOX1 (100070976), LOC100146423 (100146423), LOC100146833 (100146833), LOC111767394 (111767394).
- Links Retinol and Retinyl ester. Acyl-CoA + Retinol <=> CoA + Retinyl ester (R02366, EC 2.3.1.76). Catalysed by diacylglycerol O-acyltransferase 1: DGAT1; diacylglycerol O-acyltransferase 2-like protein 4: AWAT2.
- Links Retinyl ester and 11-cis-Retinol. Retinyl ester + H2O <=> 11-cis-Retinol + Fatty acid (R08388, EC 3.1.1.64). Catalysed by retinoid isomerohydrolase / lutein isomerase: RPE65 (100068802).
- 11-cis-Retinol <=> 11-cis-Retinyl palmitate. Palmitoyl-CoA + 11-cis-Retinol <=> CoA + 11-cis-Retinyl palmitate (R08381, EC 2.3.1.76). Catalysed by diacylglycerol O-acyltransferase 1: DGAT1.
- 11-cis-Retinol <=> 11-cis-Retinyl palmitate. Palmitoylphosphatidylcholine + 11-cis-Retinol <=> 11-cis-Retinyl palmitate + 2-Acyl-sn-glycero-3-phosphocholine (R08389, EC 2.3.1.135). Catalysed by phosphatidylcholine-retinol O-acyltransferase: LRAT (100069704).
- Retinol <=> Retinal. Retinol + NADP+ <=> Retinal + NADPH + H+ (R08379, EC 1.1.1.300, 1.1.1.-). Catalysed by short-chain dehydrogenase/reductase 3: DHRS3 (100055537); dehydrogenase/reductase SDR family member 4: DHRS4 (100054994); retinol dehydrogenase 8: RDH8 (100058589); retinol dehydrogenase 10: RDH10 (100061076); retinol dehydrogenase 11: RDH11 (100063295); retinol dehydrogenase 12: RDH12 (100063369); retinol dehydrogenase 13: RDH13 (100055280).
- Links Retinol and Retinyl ester. Phosphatidylcholine + Retinol <=> 2-Acyl-sn-glycero-3-phosphocholine + Retinyl ester (R08387, EC 2.3.1.135). Catalysed by phosphatidylcholine-retinol O-acyltransferase: LRAT.
- CoA <=> Acyl-carrier protein. CoA + Apo-[acyl-carrier protein] <=> Adenosine 3',5'-bisphosphate + Acyl-carrier protein (R01625, EC 2.7.8.-). Catalysed by 4'-phosphopantetheinyl transferase: AASDHPPT (100061627).
- Pantetheine 4'-phosphate <=> Dephospho-CoA. Dephospho-CoA + H2O <=> Pantetheine 4'-phosphate + AMP (R03036, EC 3.6.1.9). Catalysed by ectonucleotide pyrophosphatase/phosphodiesterase family member 1/3: ENPP3 (100067583), LOC100073089 (100073089), ENPP1 (100073097).
- Acetyl-CoA <=> Malonyl-CoA. Malonyl-CoA <=> Acetyl-CoA + CO2 (R00233, EC 4.1.1.9). Catalysed by malonyl-CoA decarboxylase: MLYCD (100070049).
- Malonyl-CoA <=> Very-long-chain 3-oxoacyl-CoA. Very-long-chain acyl-CoA + Malonyl-CoA <=> Very-long-chain 3-oxoacyl-CoA + CO2 + CoA (R10825, EC 2.3.1.199). Catalysed by elongation of very long chain fatty acids protein 6: ELOVL6; elongation of very long chain fatty acids protein 2: ELOVL2 (100063624); elongation of very long chain fatty acids protein 5: ELOVL5 (100069400); elongation of very long chain fatty acids protein 1: ELOVL1 (100053305); elongation of very long chain fatty acids protein 3: ELOVL3 (100060081); elongation of very long chain fatty acids protein 4: ELOVL4 (100069512); elongation of very long chain fatty acids protein 7: ELOVL7 (100051272).
- Acetoacetyl-CoA <=> Acetoacetate. Succinyl-CoA + Acetoacetate <=> Succinate + Acetoacetyl-CoA (R00410, EC 2.8.3.5). Catalysed by 3-oxoacid CoA-transferase: OXCT2 (100054330), OXCT1 (100065846).
- Acetoacetyl-CoA <=> Acetoacetate. ATP + Acetoacetate + CoA <=> AMP + Diphosphate + Acetoacetyl-CoA (R01357, EC 6.2.1.16). Catalysed by acetoacetyl-CoA synthetase: AACS (100061661).
- Cholesterol <=> Cholesterol sulfate. Cholesterol + Sulfate <=> Cholesterol sulfate + H2O (R08941, EC 3.1.6.2). Catalysed by steryl-sulfatase: STS (100034102).
- Cholesterol <=> Cholesterol sulfate. Cholesterol + 3'-Phosphoadenylyl sulfate <=> Cholesterol sulfate + Adenosine 3',5'-bisphosphate (R08977, EC 2.8.2.2). Catalysed by alcohol sulfotransferase: SULT2B1 (100147584).
- 3alpha,7alpha-Dihydroxy-5beta-cholestane <=> 3alpha,7alpha,12alpha-Trihydroxy-5beta-cholestane. 3alpha,7alpha-Dihydroxy-5beta-cholestane + [Reduced NADPH---hemoprotein reductase] + Oxygen <=> 3alpha,7alpha,12alpha-Trihydroxy-5beta-cholestane + [Oxidized NADPH---hemoprotein reductase] + H2O (R07204, EC 1.14.14.139). Catalysed by sterol 12-alpha-hydroxylase: CYP8B1.
- Chenodeoxycholoyl-CoA <=> Chenodeoxycholate. Chenodeoxycholoyl-CoA + AMP + Diphosphate <=> Chenodeoxycholate + CoA + ATP (R08743, EC 6.2.1.7). Catalysed by solute carrier family 27 (fatty acid transporter), member 5: SLC27A5.
- Episterol <=> 5,7,24(28)-Ergostatrienol. Episterol + 2 Ferrocytochrome b5 + Oxygen + 2 H+ <=> 5,7,24(28)-Ergostatrienol + 2 Ferricytochrome b5 + 2 H2O (R07505). Catalysed by Delta7-sterol 5-desaturase: SC5D.
- 24-Methylenecholesterol <=> 24-epi-Campesterol. 24-Methylenecholesterol + NADPH + H+ <=> 24-epi-Campesterol + NADP+ (R11096, EC 1.3.1.-). Catalysed by Delta24-sterol reductase: DHCR24.
- beta-Alanine <=> beta-Alanyl-L-lysine. ATP + L-Lysine + beta-Alanine <=> ADP + Orthophosphate + beta-Alanyl-L-lysine (R00910, EC 6.3.2.11). Catalysed by carnosine synthase: CARNS1 (100059309).
- beta-Alanine <=> Carnosine. ATP + L-Histidine + beta-Alanine <=> ADP + Orthophosphate + Carnosine (R01164, EC 6.3.2.11). Catalysed by carnosine synthase: CARNS1.
- Carnosine <=> beta-Alanyl-N(pi)-methyl-L-histidine. S-Adenosyl-L-methionine + Carnosine <=> S-Adenosyl-L-homocysteine + beta-Alanyl-N(pi)-methyl-L-histidine (R02144, EC 2.1.1.22). Catalysed by carnosine N-methyltransferase: CARNMT1 (100064023).
- beta-Alanine <=> Carnosine. Carnosine + H2O <=> beta-Alanine + L-Histidine (R01166, EC 3.4.13.18, 3.4.13.20). Catalysed by beta-Ala-His dipeptidase: CNDP1 (100061728); cytosolic nonspecific dipeptidase: CNDP2 (100061697).
- beta-Alanine + N(pi)-Methyl-L-histidine <=> beta-Alanyl-N(pi)-methyl-L-histidine. ATP + N(pi)-Methyl-L-histidine + beta-Alanine <=> ADP + Orthophosphate + beta-Alanyl-N(pi)-methyl-L-histidine (R03286, EC 6.3.2.11). Catalysed by carnosine synthase: CARNS1.
- beta-Alanine + N(pi)-Methyl-L-histidine <=> beta-Alanyl-N(pi)-methyl-L-histidine. beta-Alanyl-N(pi)-methyl-L-histidine + H2O <=> beta-Alanine + N(pi)-Methyl-L-histidine (R03288, EC 3.4.13.20). Catalysed by beta-Ala-His dipeptidase: CNDP1.
- 3-Oxopropanoate <=> beta-Alanine. beta-Alanine + 2-Oxoglutarate <=> 3-Oxopropanoate + L-Glutamate (R00908, EC 2.6.1.19). Catalysed by 4-aminobutyrate aminotransferase / (S)-3-amino-2-methylpropionate transaminase: ABAT.
- Propanoyl-CoA <=> (S)-Methylmalonyl-CoA. (S)-Methylmalonyl-CoA <=> Propanoyl-CoA + CO2 (R00923, EC 4.1.1.-). Catalysed by ethylmalonyl-CoA/methylmalonyl-CoA decarboxylase: ECHDC1 (100073045).
- Methylmalonate <=> (R)-Methylmalonyl-CoA. Methylmalonate + CoA + ATP <=> (R)-Methylmalonyl-CoA + AMP + Diphosphate (R03383, EC 6.2.1.-). Catalysed by malonyl-CoA/methylmalonyl-CoA synthetase: ACSF3 (100051639).
- Propanoyl-CoA <=> 2-Methylacetoacetyl-CoA. Propanoyl-CoA + Acetyl-CoA <=> CoA + 2-Methylacetoacetyl-CoA (R00927, EC 2.3.1.16). Catalysed by acetyl-CoA acyltransferase 2: ACAA2; acetyl-CoA acyltransferase: HADHB; acetyl-CoA acyltransferase 1: ACAA1.
- Propanoyl-CoA <=> Enzyme N6-(S-propyldihydrolipoyl)lysine. Propanoyl-CoA + Enzyme N6-(dihydrolipoyl)lysine <=> CoA + Enzyme N6-(S-propyldihydrolipoyl)lysine (R10998, EC 2.3.1.168). Catalysed by 2-oxoisovalerate dehydrogenase E2 component (dihydrolipoyl transacylase): DBT.
- 2,5-Dichloro-4-oxohex-2-enedioate <=> 2,5-Dichloro-carboxymethylenebut-2-en-4-olide. 2,5-Dichloro-carboxymethylenebut-2-en-4-olide + H2O <=> 2,5-Dichloro-4-oxohex-2-enedioate (R06835, EC 3.1.1.45). Catalysed by carboxymethylenebutenolidase: CMBL (100070903).
- L-Glutamate <=> L-Glutamine. L-Glutamine + H2O <=> L-Glutamate + Ammonia (R00256, EC 3.5.1.2, 6.3.5.5). Catalysed by glutaminase: GLS2 (100059765), GLS (100069617); carbamoyl-phosphate synthase / aspartate carbamoyltransferase / dihydroorotase: CAD.
- 2-Oxoglutaramate <=> 2-Oxoglutarate. 2-Oxoglutaramate + H2O <=> 2-Oxoglutarate + Ammonia (R00269, EC 3.5.1.3). Catalysed by omega-amidase: NIT2 (100072286).
- L-Glutamate <=> (S)-1-Pyrroline-5-carboxylate. (S)-1-Pyrroline-5-carboxylate + NAD+ + 2 H2O <=> L-Glutamate + NADH + H+ (R00707, EC 1.2.1.88). Catalysed by 1-pyrroline-5-carboxylate dehydrogenase: ALDH4A1, 111772327.
- 2-Oxoglutarate <=> L-Glutamate. L-Glutamate + NAD+ + H2O <=> 2-Oxoglutarate + Ammonia + NADH + H+ (R00243, EC 1.4.1.3). Catalysed by glutamate dehydrogenase (NAD(P)+): GLUD1, 100069935.
- Glycine + 2-Oxoglutarate <=> Glyoxylate + L-Glutamate. Glycine + H2O + Oxygen <=> Glyoxylate + Ammonia + Hydrogen peroxide (R00366, EC 1.4.3.3). Catalysed by D-amino-acid oxidase: DAO (100059819).
- Glyoxylate <=> Glycolate. Glycolate + NADP+ <=> Glyoxylate + NADPH + H+ (R00465, EC 1.1.1.79). Catalysed by glyoxylate/hydroxypyruvate reductase: GRHPR.
- Glyoxylate <=> (4R)-4-Hydroxy-2-oxoglutarate. (4R)-4-Hydroxy-2-oxoglutarate <=> Pyruvate + Glyoxylate (R00471, EC 4.1.3.16). Catalysed by 4-hydroxy-2-oxoglutarate aldolase: HOGA1 (100070689).
- (4R)-4-Hydroxy-2-oxoglutarate <=> L-erythro-4-Hydroxyglutamate. L-erythro-4-Hydroxyglutamate + 2-Oxoglutarate <=> (4R)-4-Hydroxy-2-oxoglutarate + L-Glutamate (R05052, EC 2.6.1.1). Catalysed by aspartate aminotransferase, cytoplasmic: GOT1L1, GOT1; aspartate aminotransferase, mitochondrial: GOT2.
- L-erythro-4-Hydroxyglutamate <=> L-1-Pyrroline-3-hydroxy-5-carboxylate. L-1-Pyrroline-3-hydroxy-5-carboxylate + NAD+ + 2 H2O <=> L-erythro-4-Hydroxyglutamate + NADH + H+ (R04444, EC 1.2.1.88). Catalysed by 1-pyrroline-5-carboxylate dehydrogenase: ALDH4A1, 111772327.
- L-erythro-4-Hydroxyglutamate <=> L-1-Pyrroline-3-hydroxy-5-carboxylate. L-1-Pyrroline-3-hydroxy-5-carboxylate + NADP+ + 2 H2O <=> L-erythro-4-Hydroxyglutamate + NADPH + H+ (R04445, EC 1.2.1.88). Catalysed by 1-pyrroline-5-carboxylate dehydrogenase: ALDH4A1, 111772327.
- L-erythro-4-Hydroxyglutamate <=> L-4-Hydroxyglutamate semialdehyde. L-erythro-4-Hydroxyglutamate + NADH + H+ <=> L-4-Hydroxyglutamate semialdehyde + NAD+ + H2O (R05051, EC 1.2.1.88). Catalysed by 1-pyrroline-5-carboxylate dehydrogenase: ALDH4A1, 111772327.
- L-Serine + Glyoxylate <=> Glycine + Hydroxypyruvate. L-Serine + Pyruvate <=> Hydroxypyruvate + L-Alanine (R00585, EC 2.6.1.51). Catalysed by alanine-glyoxylate transaminase / serine-glyoxylate transaminase / serine-pyruvate transaminase: AGXT.
- Pyridoxine <=> Pyridoxine phosphate. ATP + Pyridoxine <=> ADP + Pyridoxine phosphate (R01909, EC 2.7.1.35). Catalysed by pyridoxine kinase: PDXK (100050911).
- Pyridoxine <=> Pyridoxine phosphate. Pyridoxine + Orthophosphate <=> Pyridoxine phosphate + H2O (R01911, EC 3.1.3.74). Catalysed by pyridoxal phosphatase: PDXP (100630816); pyridoxal phosphate phosphatase PHOSPHO2: PHOSPHO2 (100052701).
- Hydroxypyruvate <=> 2-Hydroxy-3-oxopropanoate (R01394, EC 5.3.1.22). Catalysed by hydroxypyruvate isomerase: HYI (100066491).
- Glycine <=> L-2-Amino-3-oxobutanoic acid. Acetyl-CoA + Glycine <=> CoA + L-2-Amino-3-oxobutanoic acid (R00371, EC 2.3.1.29). Catalysed by glycine C-acetyltransferase: GCAT (100069889), 111770995, 111771135.
- Glycine <=> L-Threonine. L-Threonine <=> Glycine + Acetaldehyde (R00751, EC 4.1.2.48). Catalysed by threonine aldolase: THA1 (100057768).
- L-Threonine <=> L-2-Amino-3-oxobutanoic acid. L-Threonine + NAD+ <=> L-2-Amino-3-oxobutanoic acid + NADH + H+ (R01465, EC 1.1.1.103). Catalysed by threonine 3-dehydrogenase: TDH (100147648).
- L-Aspartate <=> N-Acetyl-L-aspartate. Acetyl-CoA + L-Aspartate <=> CoA + N-Acetyl-L-aspartate (R00487, EC 2.3.1.17). Catalysed by aspartate N-acetyltransferase: ASPNAT (100052893).
- L-Aspartate <=> N-Acetyl-L-aspartate. N-Acetyl-L-aspartate + H2O <=> Acetate + L-Aspartate (R00488, EC 3.5.1.15). Catalysed by aspartoacylase: ASPA (100060454).
- D-Aspartate <=> Oxaloacetate. D-Aspartate + H2O + Oxygen <=> Oxaloacetate + Ammonia + Hydrogen peroxide (R00359, EC 1.4.3.1). Catalysed by D-aspartate oxidase: DDO (100072326).
- Acetate <=> Acetyl-CoA. Acetyl-CoA + H2O <=> CoA + Acetate (R00227, EC 3.1.2.1). Catalysed by acetyl-CoA hydrolase: ACOT12 (100073251).
- Acetate <=> Acetyl adenylate. ATP + Acetate <=> Diphosphate + Acetyl adenylate (R00316, EC 6.2.1.1). Catalysed by acetyl-CoA synthetase: ACSS2, ACSS1.
- Acetyl adenylate <=> Acetyl-CoA. Acetyl adenylate + CoA <=> AMP + Acetyl-CoA (R00236, EC 6.2.1.1). Catalysed by acetyl-CoA synthetase: ACSS2, ACSS1.
- Acetaldehyde <=> Acetate. Acetaldehyde + NAD+ + H2O <=> Acetate + NADH + H+ (R00710, EC 1.2.1.3). Catalysed by aldehyde dehydrogenase (NAD+): ALDH1B1, ALDH16A1, ALDH2, ALDH3A2; aldehyde dehydrogenase family 9 member A1: ALDH9A1; aldehyde dehydrogenase family 7 member A1: ALDH7A1.
- Acetaldehyde <=> Acetate. Acetaldehyde + NADP+ + H2O <=> Acetate + NADPH + H+ (R00711, EC 1.2.1.5). Catalysed by aldehyde dehydrogenase (NAD(P)+): 100053296, ALDH3B1, ALDH3A1.
- Pyruvate <=> (R)-Lactate. (R)-Lactate + 2 Ferricytochrome c <=> Pyruvate + 2 Ferrocytochrome c + 2 H+ (R00197, EC 1.1.2.4). Catalysed by D-lactate dehydrogenase (cytochrome): LDHD (100055206).
- Acetyl phosphate <=> Acetate. Acetyl phosphate + H2O <=> Acetate + Orthophosphate (R00317, EC 3.6.1.7). Catalysed by acylphosphatase: ACYP1 (100051419), ACYP2 (100630291).
- Pyruvate <=> Acetyl-CoA. Pyruvate + CoA + NAD+ <=> Acetyl-CoA + CO2 + NADH + H+ (R00209, EC 1.2.1.104). Catalysed by pyruvate dehydrogenase E1 component subunit alpha: PDHA1 (100051597), PDHA2 (100053606); pyruvate dehydrogenase E1 component subunit beta: PDHB (100050581); dihydrolipoyl dehydrogenase: DLD; pyruvate dehydrogenase E2 component (dihydrolipoyllysine-residue acetyltransferase): DLAT (100062027).
- Pyruvate <=> (S)-Lactate. (S)-Lactate + NAD+ <=> Pyruvate + NADH + H+ (R00703, EC 1.1.1.27). Catalysed by L-lactate dehydrogenase: LDHB (100033997), LDHA (100057016), LDHC (100057054), 102148791, 102150999.
- Pyruvate <=> L-Cysteine. L-Cysteine + H2O <=> Hydrogen sulfide + Pyruvate + Ammonia (R00782, EC 4.4.1.1, 4.4.1.13). Catalysed by kynurenine---oxoglutarate transaminase / cysteine-S-conjugate beta-lyase / glutamine---phenylpyruvate transaminase: KYAT3, KYAT1; cystathionine gamma-lyase: CTH.
- L-Cystine <=> Thiocysteine. L-Cystine + H2O <=> Pyruvate + Ammonia + Thiocysteine (R02408, EC 4.4.1.1, 4.4.1.13). Catalysed by kynurenine---oxoglutarate transaminase / cysteine-S-conjugate beta-lyase / glutamine---phenylpyruvate transaminase: KYAT3, KYAT1; cystathionine gamma-lyase: CTH.
- L-Cysteate <=> 3-Sulfopyruvate. L-Cysteate + 2-Oxoglutarate <=> 3-Sulfopyruvate + L-Glutamate (R02433, EC 2.6.1.1). Catalysed by aspartate aminotransferase, cytoplasmic: GOT1L1, GOT1; aspartate aminotransferase, mitochondrial: GOT2.
- Pyruvate <=> Mercaptopyruvate. Mercaptopyruvate + Thioredoxin <=> Hydrogen sulfide + Pyruvate + Thioredoxin disulfide (R03105, EC 2.8.1.2). Catalysed by thiosulfate/3-mercaptopyruvate sulfurtransferase: TST (100054655), MPST (100069619).
- Mercaptopyruvate <=> L-Cysteine. L-Cysteine + 2-Oxoglutarate <=> Mercaptopyruvate + L-Glutamate (R00895, EC 2.6.1.3). Catalysed by cysteine transaminase: CISD1 (100072162).
- 3-Sulfinylpyruvate <=> 3-Sulfino-L-alanine. 3-Sulfino-L-alanine + 2-Oxoglutarate <=> 3-Sulfinylpyruvate + L-Glutamate (R02619, EC 2.6.1.1). Catalysed by aspartate aminotransferase, cytoplasmic: GOT1L1, GOT1; aspartate aminotransferase, mitochondrial: GOT2.
- 3-Sulfino-L-alanine <=> L-Cysteine. L-Cysteine + Oxygen <=> 3-Sulfino-L-alanine (R00893, EC 1.13.11.20). Catalysed by cysteine dioxygenase: CDO1 (100629132).
- L-Cysteine + [Enzyme]-cysteine <=> [Enzyme]-S-sulfanylcysteine. [Enzyme]-cysteine + L-Cysteine <=> [Enzyme]-S-sulfanylcysteine + L-Alanine (R07460, EC 2.8.1.7). Catalysed by cysteine desulfurase: NFS1 (100054930).
- 3-Sulfino-L-alanine <=> Hypotaurine. 3-Sulfino-L-alanine <=> Hypotaurine + CO2 (R02466, EC 4.1.1.15, 4.1.1.29). Catalysed by glutamate decarboxylase: GAD1, GAD2, 100055638; sulfinoalanine decarboxylase / aspartate 1-decarboxylase: GADL1, CSAD.
- Taurine <=> L-Cysteate. L-Cysteate <=> Taurine + CO2 (R01682, EC 4.1.1.15, 4.1.1.29). Catalysed by glutamate decarboxylase: GAD1, GAD2, 100055638; sulfinoalanine decarboxylase / aspartate 1-decarboxylase: GADL1, CSAD.
- Hypotaurine <=> Taurine. Hypotaurine + NADPH + H+ + Oxygen <=> Taurine + NADP+ + H2O (R12959, EC 1.8.1.-). Catalysed by dimethylaniline monooxygenase (N-oxide forming) / hypotaurine monooxygenase: FMO3 (100052022), FMO4 (100052080), FMO2 (100059647), FMO1 (100059719), 100060824, FMO5 (100065455).
- Mercaptopyruvate <=> L-Cysteine. L-Cysteine + 2-Oxoglutarate <=> Mercaptopyruvate + Glutamate (R00896, EC 2.6.1.1). Catalysed by aspartate aminotransferase, cytoplasmic: GOT1L1, GOT1; aspartate aminotransferase, mitochondrial: GOT2.
- Phosphoenolpyruvate <=> Pyruvate. Nucleoside triphosphate + Pyruvate <=> NDP + Phosphoenolpyruvate (R02320, EC 2.7.1.40). Catalysed by pyruvate kinase: PKM; pyruvate kinase isozymes R/L: PKLR.
- Oxaloacetate <=> L-Aspartate. L-Aspartate + H2O + Oxygen <=> Oxaloacetate + Ammonia + Hydrogen peroxide (R00357, EC 1.4.3.2). Catalysed by L-amino-acid oxidase: 100055246, 100147151, IL4I1.
- 2-Oxoglutarate <=> Succinyl-CoA. 2-Oxoglutarate + CoA + NAD+ <=> Succinyl-CoA + CO2 + NADH + H+ (R08549, EC 1.2.1.105). Catalysed by 2-oxoglutarate dehydrogenase E1 component: OGDHL, OGDH; dihydrolipoyl dehydrogenase: DLD; 2-oxoglutarate dehydrogenase E2 component (dihydrolipoamide succinyltransferase): DLST.
- D-Glutamate <=> D-Glutamine. D-Glutamine + H2O <=> D-Glutamate + Ammonia (R01579, EC 3.5.1.2). Catalysed by glutaminase: GLS2, GLS.
- D-Glutamate <=> 5-Oxo-D-proline. D-Glutamate <=> 5-Oxo-D-proline + H2O (R01583, EC 4.2.1.48). Catalysed by D-glutamate cyclase: DGLUCY (100063012).
- trans,trans-Farnesyl diphosphate <=> Squalene. 2 trans,trans-Farnesyl diphosphate + NADPH + H+ <=> Squalene + 2 Diphosphate + NADP+ (R06223, EC 2.5.1.21). Catalysed by farnesyl-diphosphate farnesyltransferase: FDFT1.
- Lanosterol <=> 4,4-Dimethyl-5alpha-cholesta-8,14,24-trien-3beta-ol. Lanosterol + 6 Reduced ferredoxin + 6 H+ + 3 Oxygen <=> 4,4-Dimethyl-5alpha-cholesta-8,14,24-trien-3beta-ol + Formate + 6 Oxidized ferredoxin + 4 H2O (R12323, EC 1.14.15.36). Catalysed by sterol 14alpha-demethylase: CYP51A1.
- Zymosterol <=> 5alpha-Cholesta-7,24-dien-3beta-ol (R04804, EC 5.3.3.5). Catalysed by cholestenol Delta-isomerase: EBP.
- Desmosterol <=> Cholesterol. Cholesterol + NADP+ <=> Desmosterol + H+ + NADPH (R01457, EC 1.3.1.72). Catalysed by Delta24-sterol reductase: DHCR24.
- 7-Dehydrodesmosterol <=> 7-Dehydrocholesterol. 7-Dehydrodesmosterol + NADPH + H+ <=> 7-Dehydrocholesterol + NADP+ (R07507, EC 1.3.1.72). Catalysed by Delta24-sterol reductase: DHCR24.
- Lathosterol <=> 5alpha-Cholesta-7,24-dien-3beta-ol. Lathosterol + NADP+ <=> 5alpha-Cholesta-7,24-dien-3beta-ol + NADPH + H+ (R05703, EC 1.3.1.72). Catalysed by Delta24-sterol reductase: DHCR24.
- 2-Methylpropanoyl-CoA <=> 2-Methylprop-2-enoyl-CoA. 2-Methylpropanoyl-CoA + Acceptor <=> 2-Methylprop-2-enoyl-CoA + Reduced acceptor (R02661, EC 1.3.8.1, 1.3.8.5, 1.3.8.7, 1.3.99.-). Catalysed by butyryl-CoA dehydrogenase: ACADS; acyl-CoA dehydrogenase: ACADM; short-chain 2-methylacyl-CoA dehydrogenase: ACADSB; isobutyryl-CoA dehydrogenase: ACAD8 (100072888).
- 2-Methylprop-2-enoyl-CoA <=> (S)-3-Hydroxyisobutyryl-CoA. 2-Methylprop-2-enoyl-CoA + H2O <=> (S)-3-Hydroxyisobutyryl-CoA (R04224, EC 4.2.1.17). Catalysed by enoyl-CoA hydratase: ECHS1; enoyl-CoA hydratase / 3-hydroxyacyl-CoA dehydrogenase / 3,2-trans-enoyl-CoA isomerase: EHHADH; enoyl-CoA hydratase / long-chain 3-hydroxyacyl-CoA dehydrogenase: HADHA.
- (S)-3-Hydroxyisobutyryl-CoA <=> (S)-3-Hydroxyisobutyrate. (S)-3-Hydroxyisobutyryl-CoA + H2O <=> CoA + (S)-3-Hydroxyisobutyrate (R05064, EC 3.1.2.4). Catalysed by 3-hydroxyisobutyryl-CoA hydrolase: HIBCH.
- (S)-3-Hydroxyisobutyrate <=> (S)-Methylmalonate semialdehyde. (S)-3-Hydroxyisobutyrate + NAD+ <=> (S)-Methylmalonate semialdehyde + NADH + H+ (R05066, EC 1.1.1.31). Catalysed by 3-hydroxyisobutyrate dehydrogenase: HIBADH (100054707).
- (S)-Methylmalonate semialdehyde <=> Propanoyl-CoA. (S)-Methylmalonate semialdehyde + CoA + NAD+ <=> Propanoyl-CoA + CO2 + NADH + H+ (R00935, EC 1.2.1.27). Catalysed by malonate-semialdehyde dehydrogenase (acetylating) / methylmalonate-semialdehyde dehydrogenase: ALDH6A1.
- (S)-Methylmalonate semialdehyde <=> Methylmalonate. (S)-Methylmalonate semialdehyde + NAD+ + H2O <=> Methylmalonate + NADH + H+ (R03869, EC 1.2.1.3). Catalysed by aldehyde dehydrogenase (NAD+): ALDH1B1, ALDH16A1, ALDH2, ALDH3A2; aldehyde dehydrogenase family 9 member A1: ALDH9A1; aldehyde dehydrogenase family 7 member A1: ALDH7A1.
- (S)-Methylmalonate semialdehyde <=> Methylmalonate. Methylmalonate + Hydrogen peroxide <=> (S)-Methylmalonate semialdehyde + Oxygen + H2O (R03871, EC 1.2.3.1). Catalysed by aldehyde oxidase: AOX4, AOX1, LOC100146423, LOC100146833, LOC111767394.
- (S)-Methylmalonate semialdehyde <=> L-3-Aminoisobutanoate. L-3-Aminoisobutanoate + 2-Oxoglutarate <=> (S)-Methylmalonate semialdehyde + L-Glutamate (R04188, EC 2.6.1.22). Catalysed by 4-aminobutyrate aminotransferase / (S)-3-amino-2-methylpropionate transaminase: ABAT.
- 2-Methylpropanoyl-CoA <=> [Dihydrolipoyllysine-residue (2-methylpropanoyl)transferase] S-(2-methylpropanoyl)dihydrolipoyllysine. 2-Methylpropanoyl-CoA + Enzyme N6-(dihydrolipoyl)lysine <=> CoA + [Dihydrolipoyllysine-residue (2-methylpropanoyl)transferase] S-(2-methylpropanoyl)dihydrolipoyllysine (R02662, EC 2.3.1.168). Catalysed by 2-oxoisovalerate dehydrogenase E2 component (dihydrolipoyl transacylase): DBT.
- (9Z,12Z,15Z)-Octadecatrienoic acid <=> Phosphatidylcholine. Phosphatidylcholine + H2O <=> 1-Acyl-sn-glycero-3-phosphocholine + (9Z,12Z,15Z)-Octadecatrienoic acid (R07859, EC 3.1.1.4). Catalysed by secretory phospholipase A2: PLA2G2A (100037401), PLA2G1B (100050467), PLA2G10 (100054324), PLA2G3 (100058509), PLA2G5 (100058536), PLA2G12B (100063726), LOC100071214 (100071214), PLA2G2C (100071826), PLA2G2F (100071833), PLA2G2D (100071838), PLA2G2E (100071870), PLA2G12A (100072858); phospholipase B1, membrane-associated: PLB1 (100071076); cytosolic phospholipase A2: PLA2G4A (100033889), PLA2G4F (100071016), PLA2G4D (100071025), PLA2G4E (100071038), PLA2G4B (100071062); calcium-independent phospholipase A2: PLA2G6 (100055064); HRAS-like suppressor 3: PLAAT3 (100049811), 100053834, 100053989.
- Phosphatidylcholine <=> Phosphatidate. Phosphatidylcholine + H2O <=> Phosphatidate + Choline (R01310, EC 3.1.4.4). Catalysed by phospholipase D1/2: PLD1 (100057774), PLD2 (100072863); phospholipase D3/4: PLD3 (100064698), PLD4 (100146639).
- Phosphatidylcholine <=> Phosphatidylserine. Phosphatidylcholine + L-Serine <=> Phosphatidylserine + Choline (R07377). Catalysed by phosphatidylserine synthase 1: PTDSS1 (100059691).
- (9Z,12Z,15Z)-Octadecatrienoic acid <=> Phosphatidylcholine. Phosphatidylcholine + H2O <=> 2-Acyl-sn-glycero-3-phosphocholine + (9Z,12Z,15Z)-Octadecatrienoic acid (R07860, EC 3.1.1.32). Catalysed by HRAS-like suppressor 3: PLAAT3, 100053834, 100053989.
- Phenylpyruvate <=> 2-Hydroxyphenylacetate. Phenylpyruvate + Oxygen <=> 2-Hydroxyphenylacetate + CO2 (R01372, EC 1.13.11.27). Catalysed by 4-hydroxyphenylpyruvate dioxygenase: HPD.
- Phenylpyruvate <=> 2-Hydroxy-3-phenylpropenoate (R01378, EC 5.3.2.1). Catalysed by phenylpyruvate tautomerase: MIF (100053618).
- L-Phenylalanine <=> Phenylpyruvate. L-Phenylalanine + H2O + Oxygen <=> Phenylpyruvate + Ammonia + Hydrogen peroxide (R00689, EC 1.4.3.2). Catalysed by L-amino-acid oxidase: 100055246, 100147151, IL4I1.
- Phenylacetic acid <=> Phenylacetaldehyde. Phenylacetaldehyde + NAD+ + H2O <=> Phenylacetic acid + NADH + H+ (R02536, EC 1.2.1.5). Catalysed by aldehyde dehydrogenase (NAD(P)+): 100053296, ALDH3B1, ALDH3A1.
- Phenylacetic acid <=> Phenylacetaldehyde. Phenylacetaldehyde + NADP+ + H2O <=> Phenylacetic acid + NADPH + H+ (R02537, EC 1.2.1.5). Catalysed by aldehyde dehydrogenase (NAD(P)+): 100053296, ALDH3B1, ALDH3A1.
- 3-Fumarylpyruvate <=> Fumarate + Pyruvate. 3-Fumarylpyruvate + H2O <=> Fumarate + Pyruvate (R01085, EC 3.7.1.5). Catalysed by acylpyruvate hydrolase: FAHD1 (100067938).
- Gentisate aldehyde <=> 2,5-Dihydroxybenzoate. 2,5-Dihydroxybenzoate + Hydrogen peroxide <=> Gentisate aldehyde + Oxygen + H2O (R02657, EC 1.2.3.1). Catalysed by aldehyde oxidase: AOX4, AOX1, LOC100146423, LOC100146833, LOC111767394.
- L-Phenylalanine <=> Phenethylamine. L-Phenylalanine <=> Phenethylamine + CO2 (R00699, EC 4.1.1.28). Catalysed by aromatic-L-amino-acid/L-tryptophan decarboxylase: DDC.
- L-Phenylalanine <=> L-Tyrosine. Tetrahydrobiopterin + L-Phenylalanine + Oxygen <=> Dihydrobiopterin + L-Tyrosine + H2O (R01795, EC 1.14.16.1). Catalysed by phenylalanine-4-hydroxylase: PAH (100053361).
- L-Tyrosine + 3,4-Dihydroxy-L-phenylalanine <=> Dopaquinone. 3,4-Dihydroxy-L-phenylalanine + L-Tyrosine + Oxygen <=> Dopaquinone + 3,4-Dihydroxy-L-phenylalanine + H2O (R02078, EC 1.14.18.1). Catalysed by tyrosinase: TYR.
- 3-(4-Hydroxyphenyl)pyruvate <=> 2-Hydroxy-3-(4-hydroxyphenyl)propenoate (R03342, EC 5.3.2.1). Catalysed by phenylpyruvate tautomerase: MIF.
- 4-Hydroxyphenylacetaldehyde <=> 4-Hydroxyphenylacetate. 4-Hydroxyphenylacetaldehyde + NAD+ + H2O <=> 4-Hydroxyphenylacetate + NADH + H+ (R02695, EC 1.2.1.5). Catalysed by aldehyde dehydrogenase (NAD(P)+): 100053296, ALDH3B1, ALDH3A1.

Name of this pathway: Metabolic pathways - Equus caballus (horse)
KEGG pathway ecb01100
